AGORA2 Bifidobacterium animalis lactis CNCM I 2494: Citric acid cycle
Organism: Bifidobacterium animalis lactis CNCM I 2494
15 reactions and 7 genes.

reaction | equation | compartment | EC | gene rule | PMID
aconitase (half-reaction A, Citrate hydro-lyase) | Citrate <-> cis-Aconitate + Water | cytosol | 4.2.1.3 | 1042403.6.peg.1145 | -
aconitase (half-reaction B, Isocitrate hydro-lyase) | cis-Aconitate + Water <-> Isocitrate | cytosol | 4.2.1.3 | 1042403.6.peg.1145 | -
Isocitrate Dehydrogenase (NADP) | Isocitrate + Nicotinamide adenine dinucleotide phosphate -> 2-Oxoglutarate + Carbon dioxide + Nicotinamide adenine dinucleotide phosphate - reduced | cytosol | 1.1.1.42 | 1042403.6.peg.780 | -
Oxaloacetate synthase, reversible | Citrate + Coenzyme A + proton <-> Acetyl-CoA + Water + Oxaloacetate | cytosol | 2.3.3.1, 2.3.3.3, 4.1.3.7 | 1042403.6.peg.549 | -
Malate Dehydrogenase | L-malate + Nicotinamide adenine dinucleotide <-> proton + Nicotinamide adenine dinucleotide - reduced + Oxaloacetate | cytosol | 1.1.1.299, 1.1.1.37 | - | -
phosphoenolpyruvate carboxykinase | ATP + Oxaloacetate -> ADP + Carbon dioxide + Phosphoenolpyruvate | cytosol | 4.1.1.49 | - | -
succinate dehyrdogenase | Flavin adenine dinucleotide reduced + Ubiquinone-8 <-> Flavin adenine dinucleotide oxidized + Ubiquinol-8 | cytosol | 1.3.99.1 | 1042403.6.peg.1077 and 1042403.6.peg.1076 | -
fumarate reductase | Fumarate + Menaquinol 8 -> Menaquinone 8 + Succinate | cytosol | 1.3.99.1 | (1042403.6.peg.1077 and 1042403.6.peg.1076) or 1042403.6.peg.1076 | -
succinate dehydrogenase (irreversible) (menaquinone8) | Menaquinone 8 + Succinate -> Fumarate + Menaquinol 8 | cytosol | - | 1042403.6.peg.1076 and 1042403.6.peg.1077 | -
fumarate reductase | 2-Demethylmenaquinol 8 + Fumarate -> 2-Demethylmenaquinone 8 + Succinate | cytosol | 1.3.99.1 | (1042403.6.peg.1077 and 1042403.6.peg.1076) or 1042403.6.peg.1076 | -
succinate dehydrogenase | Flavin adenine dinucleotide oxidized + Succinate <-> Flavin adenine dinucleotide reduced + Fumarate | cytosol | 1.3.5.2 | 1042403.6.peg.1077 and 1042403.6.peg.1076 | -
fumarate reductase | Fumarate + Ubiquinol-8 -> Ubiquinone-8 + Succinate | cytosol | 1.3.99.1 | - | -
succinate dehydrogenase (irreversible) | Ubiquinone-8 + Succinate -> Fumarate + Ubiquinol-8 | cytosol | 1.3.5.2 | (1042403.6.peg.1077 and 1042403.6.peg.1076) or 1042403.6.peg.1076 | -
Fumarase | Fumarate + Water <-> L-malate | cytosol | 4.2.1.2 | - | -
succinyl-CoA synthetase (ADP-forming) | ATP + Coenzyme A + Succinate <-> ADP + hydrogenphosphate + Succinyl-CoA | cytosol | 6.2.1.5 | 1042403.6.peg.826 and 1042403.6.peg.827 | -

Genes: 1042403.6.peg.1145, 1042403.6.peg.1077, 1042403.6.peg.1076, 1042403.6.peg.780, 1042403.6.peg.549, 1042403.6.peg.826, 1042403.6.peg.827